Nicotinate and nicotinamide metabolism in Streptococcus agalactiae
Subsystem of 1311.983 (emmamglass/Bacterial_Pathogens_GENRE_Database), a genome-scale metabolic model of Streptococcus agalactiae. It holds 15 reactions and 19 genes.
The model file names no subsystems; reactions are grouped by the subsystem or pathway that their identifiers have in BiGG, VMH, KEGG or MetaCyc, so a group may be only a fragment of its pathway.
Gene identifiers with a prefix, such as san:gbs1161, appear to be sequence matches in KEGG and can belong to other species.

1. Rxnbwi-19.X (rxn38696_c), EC 2.7.1.23
   ATP + NAD <=> NADP + ADP + H+  (cytosol)
   Genes: san:gbs1161

2. NAD diphosphatase (rxn38181_c), EC 3.6.1.22, 3.6.1.9
   H2O + NAD => AMP + 2 H+ + Nicotinamide ribonucleotide  (cytosol)
   Genes: apel:CA267_016805 or bhl:Bache_1996

3. Atp:Nicotinamide-Nucleotide Adenylyltransferase, Nucleus (rxn35311_c), EC 2.7.7.1, 2.7.7.18
   Nicotinamide ribonucleotide + ATP <=> NAD + PPi  (cytosol)
   Genes: mul:MUL_3692 or cpro:CPRO_05830 or smf:Smon_0517 or sag:SAG1662

4. Nicotinamide ribonucleotide phosphohydrolase (rxn30860_c), EC 3.1.3.5
   H2O + Nicotinamide ribonucleotide <=> N-Ribosylnicotinamide + Phosphate  (cytosol)
   Genes: bih:BIP78_1623 or paee:R70331_06225 or sagm:BSA_14120 or llm:llmg_0192

5. ATP:N-ribosylnicotinamide 5'-phosphotransferase (rxn01671_c), EC 2.7.1.22
   ATP + N-Ribosylnicotinamide <=> ADP + H+ + Nicotinamide ribonucleotide  (cytosol)
   Genes: smf:Smon_0517

6. Nicotinamide-D-ribonucleotide amidohydrolase (rxn01669_c), EC 3.5.1.42
   H2O + Nicotinamide ribonucleotide <=> NH3 + Nicotinate ribonucleotide  (cytosol)
   Genes: sak:SAK_2033

7. Atp:Nicotinamide-Nucleotide Adenylyltransferase, Nucleus (rxn35310_c), EC 2.7.7.1, 2.7.7.18
   Nicotinate ribonucleotide + ATP => Deamido-NAD + PPi  (cytosol)
   Genes: mul:MUL_3692 or cpro:CPRO_05830 or smf:Smon_0517 or sag:SAG1662

8. Deamino-NAD+ nucleotidohydrolase (rxn02154_c), EC 3.6.1.22, 3.6.1.9
   H2O + Deamido-NAD <=> AMP + 2 H+ + Nicotinate ribonucleotide  (cytosol)
   Genes: apel:CA267_016805 or bhl:Bache_1996

9. Nicotinate D-ribonucleotide phosphohydrolase (rxn02400_c), EC 3.1.3.5
   H2O + Nicotinate ribonucleotide => Nicotinate D-ribonucleoside + Phosphate  (cytosol)
   Genes: bih:BIP78_1623 or paee:R70331_06225 or sagm:BSA_14120 or llm:llmg_0192

10. Nicotinate D-ribonucleoside:orthophosphate ribosyltransferase (rxn01647_c), EC 2.4.2.1
   Nicotinate D-ribonucleoside + Phosphate <=> H+ + Niacin + Ribose 1-phosphate  (cytosol)
   Genes: sag:SAG1178 or sagm:BSA_12590

11. Nicotinate Phosphoribosyltransferase (rxn31946_c), EC 2.4.2.11
   PPi + Nicotinate ribonucleotide <=> Niacin + PRPP  (cytosol)
   Genes: aaxa:NCTC10138_01451 or sag:SAG0295

12. Nicotinamidase (rxn38280_c), EC 3.5.1.19, 3.5.1.4
   Nicotinamide + H2O <=> NH3 + Niacin  (cytosol)
   Genes: tep:TepRe1_1603

13. N-Ribosylnicotinamide:orthophosphate ribosyltransferase (rxn01646_c), EC 2.4.2.1
   Phosphate + N-Ribosylnicotinamide <=> H+ + Nicotinamide + Ribose 1-phosphate  (cytosol)
   Genes: sag:SAG1178 or sagm:BSA_12590

14. Nad(+) Synthetase (rxn32216_c), EC 6.3.1.5, 6.3.5.1
   ATP + NH3 + Deamido-NAD => NAD + PPi + AMP + 2 H+  (cytosol)
   Genes: sag:SAG0296

15. N-ribosylnicotinamide ribohydrolase (rxn15165_c), EC 3.2.2.-, 3.2.2.1
   H2O + N-Ribosylnicotinamide => H+ + Nicotinamide + beta-D-Ribofuranose  (cytosol)
   Genes: sag:SAG0528

Genes: mul:MUL_3692, cpro:CPRO_05830, smf:Smon_0517, sag:SAG1662, san:gbs1161, bih:BIP78_1623, paee:R70331_06225, sagm:BSA_14120, llm:llmg_0192, aaxa:NCTC10138_01451, sag:SAG0295, apel:CA267_016805, bhl:Bache_1996, sak:SAK_2033, sag:SAG0296, tep:TepRe1_1603, sag:SAG1178, sagm:BSA_12590, sag:SAG0528